Sphingolipid metabolism - Bacteroides fragilis 638R
KEGG pathway bfg00600
Organism: Bacteroides fragilis 638R (Prokaryotes > Bacteria > Bacteroidota > Bacteroides)
The steps and any description are KEGG's general ones. This genome's genes are matched to them by orthology.
Class: Metabolism > Lipid metabolism

[Reactions]
* Digalactosylceramide => Galactosylceramide. Digalactosylceramide + H2O <=> Galactosylceramide + D-Galactose (R04019, EC 3.2.1.22). Catalysed by alpha-galactosidase: BF638R_1499, aga (BF638R_0546), aga (BF638R_0288), BF638R_4272.
* Sulfatide => Galactosylceramide. Sulfatide + H2O <=> Galactosylceramide + Sulfate (R04856, EC 3.1.6.1). Catalysed by arylsulfatase: BF638R_0067.
* Lactosylceramide => Glucosylceramide. Lactosylceramide + H2O <=> Glucosylceramide + D-Galactose (R03355, EC 3.2.1.23). Catalysed by beta-galactosidase: lacZ (BF638R_0707), BF638R_0029, BF638R_0145, BF638R_3110, bgaM (BF638R_0910), BF638R_3232, BF638R_1674, bgaA (BF638R_1737), lacZ (BF638R_0385).
* Gangliotriaosylceramide-II3 sulfate => Lactosylceramide sulfate. Gangliotriaosylceramide-II3 sulfate + H2O <=> Lactosylceramide sulfate + N-Acetyl-D-galactosamine (R12963, EC 3.2.1.52). Catalysed by hexosaminidase: BF638R_4105, nahA (BF638R_0386), BF638R_0711, BF638R_1016, BF638R_2251, BF638R_3685, nahB (BF638R_1733), nahC (BF638R_1735), BF638R_3111, BF638R_3114.
* GM4 => Galactosylceramide. Galactosylceramide + N-Acetylneuraminate <=> GM4 + H2O (R04018, EC 3.2.1.18). Catalysed by sialidase-1: nanH2 (BF638R_4097), nanH (BF638R_1728), BF638R_3784.
* Globoside => alpha-D-Galactosyl-(1->4)-beta-D-galactosyl-(1->4)-beta-D-glucosyl-(1<->1)-ceramide. alpha-D-Galactosyl-(1->4)-beta-D-galactosyl-(1->4)-beta-D-glucosyl-(1<->1)-ceramide + N-Acetyl-D-galactosamine <=> Globoside + H2O (R04184, EC 3.2.1.52). Catalysed by hexosaminidase: BF638R_4105, nahA, BF638R_0711, BF638R_1016, BF638R_2251, BF638R_3685, nahB, nahC, BF638R_3111, BF638R_3114.
* alpha-D-Galactosyl-(1->4)-beta-D-galactosyl-(1->4)-beta-D-glucosyl-(1<->1)-ceramide => Lactosylceramide. alpha-D-Galactosyl-(1->4)-beta-D-galactosyl-(1->4)-beta-D-glucosyl-(1<->1)-ceramide + H2O <=> D-Galactose + Lactosylceramide (R03618, EC 3.2.1.22). Catalysed by alpha-galactosidase: BF638R_1499, aga, BF638R_4272.
* N-Acetyl-D-galactosaminyl-(N-acetylneuraminyl)-D-galactosyl-D-glucosylceramide => GM3. N-Acetyl-D-galactosaminyl-(N-acetylneuraminyl)-D-galactosyl-D-glucosylceramide + H2O <=> GM3 + N-Acetyl-D-galactosamine (R04586, EC 3.2.1.52). Catalysed by hexosaminidase: BF638R_4105, nahA, BF638R_0711, BF638R_1016, BF638R_2251, BF638R_3685, nahB, nahC, BF638R_3111, BF638R_3114.
* GM3 => Lactosylceramide. Lactosylceramide + N-Acetylneuraminate <=> GM3 + H2O (R03491, EC 3.2.1.18). Catalysed by sialidase-1: nanH2, nanH, BF638R_3784.
* GA2 => Lactosylceramide. GA2 + H2O <=> Lactosylceramide + N-Acetyl-D-galactosamine (R03492, EC 3.2.1.52). Catalysed by hexosaminidase: BF638R_4105, nahA, BF638R_0711, BF638R_1016, BF638R_2251, BF638R_3685, nahB, nahC, BF638R_3111, BF638R_3114.
